One subsystem of Path2Models BMID000000140602, a genome-scale metabolic model of Burkholderia gladioli (strain BSR3): 6 reactions and 16 genes.
The model assigns no subsystems; reactions are grouped by the KEGG pathway of their KEGG reaction, so a group may be only a fragment of its pathway. Arrows are two-way because the pipeline did not curate directions.

1. alpha-Pinene dehydrogenase, EC 1.14.-.-
   H2O + Myrtenol + an oxidized electron acceptor <=> AH2 + dioxygen + alpha-pinene  (intracellular)
   Genes: bgla_1p0600 or bgla_2g00750 or bgla_2g27800

2. alpha-Pinene monooxygenase, EC 1.14.-.-
   H2O + pinocarveol <=> 2 H(+) + dioxygen + alpha-pinene + 2 e(-)  (intracellular)
   Genes: bgla_1p0600 or bgla_2g00750 or bgla_2g27800

3. alpha-Pinene monooxygenase, EC 1.14.13.-
   H2O + alpha-pinene oxide + NAD(+) <=> H(+) + NADH(2-) + dioxygen + alpha-pinene  (intracellular)
   Genes: bgla_2g03220 or bgla_2g19240

4. Aldehyde:NAD+ oxidoreductase, EC 1.2.1.3
   H2O + perillyl aldehyde + NAD(+) <=> 2 H(+) + NADH(2-) + perillate  (intracellular)
   Genes: bgla_1g01120 or bgla_1g17100 or bgla_1g31120 or bgla_2g05950 or bgla_2g08390 or bgla_2g10090 or bgla_2g20750 or bgla_2g24720

5. trans-2-Methyl-5-isopropylhexa-2,5-dienoyl-CoA hydro-lyase, EC 4.2.1.17
   3-Hydroxy-2,6-dimethyl-5-methylene-heptanoyl-CoA <=> trans-2-Methyl-5-isopropylhexa-2,5-dienoyl-CoA + H2O  (intracellular)
   Genes: bgla_1g04850 or bgla_1g20550 or bgla_1g36030

6. cis-2-Methyl-5-isopropylhexa-2,5-dienoyl-CoA hydro-lyase, EC 4.2.1.17
   3-Hydroxy-2,6-dimethyl-5-methylene-heptanoyl-CoA <=> cis-2-Methyl-5-isopropylhexa-2,5-dienoyl-CoA + H2O  (intracellular)
   Genes: bgla_1g04850 or bgla_1g20550 or bgla_1g36030

Genes: bgla_1p0600, bgla_2g00750, bgla_2g27800, bgla_2g03220, bgla_2g19240, bgla_1g01120, bgla_1g17100, bgla_1g31120, bgla_2g05950, bgla_2g08390, bgla_2g10090, bgla_2g20750, bgla_2g24720, bgla_1g04850, bgla_1g20550, bgla_1g36030

Subsystem: Limonene and pinene degradation